Alanine and Aspartate Metabolism in Staphylococcus haemolyticus JCSC1435
Subsystem of EMBL GEMs Staphylococcus haemolyticus JCSC1435, a genome-scale metabolic model of Staphylococcus haemolyticus JCSC1435. It holds 4 reactions and 5 genes.
The model file names no subsystems; reactions are grouped by the subsystem or pathway that their identifiers have in BiGG, VMH, KEGG or MetaCyc, so a group may be only a fragment of its pathway.

- L-Alanine ⇌ D-Alanine in the cytosol. Alanine racemase (EC 5.1.1.1), encoded by WP_011275270.1 or EQ029_RS07070 [WP_011275804_1].
- L-Asparagine + H2O → L-Aspartate + Ammonium in the cytosol. L-asparaginase (EC 3.5.1.38), encoded by EQ029_RS06710 [WP_011275728_1].
- L-Aspartate + ATP + L-Glutamine + H2O → AMP + L-Asparagine + L-Glutamate + H+ + Diphosphate in the cytosol. Asparagine synthase (glutamine-hydrolysing) (EC 6.3.5.4), encoded by WP_011276160.1.
- 2-Oxoglutarate + L-Aspartate ⇌ L-Glutamate + Oxaloacetate in the cytosol. Aspartate transaminase (EC 2.6.1.1), encoded by EQ029_RS04540 [WP_011275324_1].